HCN detoxification in Arabidopsis thaliana
Subsystem of Model Exported from COBRA Toolbox (emilpaulitz/PCM), a genome-scale metabolic model of Arabidopsis thaliana. It holds 3 reactions and 6 genes.

reaction | equation | compartment | EC | gene rule | PMID
L-cysteine hydrogen-sulfide-lyase (adding HCN) | Cysteine + Hydrogen cyanide ⇌ H+, proton + Hydrosulfide + 3-Cyano-L-alanine | chloroplast | 4.4.1.9 | Potri.002G160800 or Potri.014G086300 | -
L-asparagine hydro-lyase (3-cyanoalanine-forming) | H2O, water + 3-Cyano-L-alanine → L-Asparagine | chloroplast | 3.5.5.4, 4.2.1.65 | Potri.004G199600 or Potri.006G207700 or Potri.009G161001 or Potri.016G074200 | -
Boundary reactions, chloroplast, both ways: Hydrogen cyanide.